1825069.0 (lanl/friendlyNets): Propanoate metabolism
Organism: Streptococcus marmotae
4 reactions and 9 genes.
The model file names no subsystems; reactions are grouped by the subsystem or pathway that their identifiers have in BiGG, VMH, KEGG or MetaCyc, so a group may be only a fragment of its pathway.

1. propanoyl-CoA:formate C-propanoyltransferase, EC 2.3.1.-, 2.3.1.54
   CoA + 2-Oxobutyrate ⇌ Formate + Propionyl-CoA  (cytosol)
   Genes: WP_067087906.1

2. propanoyl-CoA:phosphate propanoyltransferase, EC 2.3.1.-, 2.3.1.222, 2.3.1.8
   Phosphate + Propionyl-CoA ⇌ Propionyl phosphate + CoA  (cytosol)
   Genes: WP_067089925.1

3. Propane-1,3-diol:NAD+ 1-oxidoreductase, EC 1.1.1.1, 1.1.1.202
   Propanal + NADH + H+ ⇌ Optal + NAD  (cytosol)
   Genes: WP_067088622.1 or WP_067088012.1 or WP_257721996.1 or WP_067087986.1 or WP_067090703.1

4. Acetoacetyl-CoA:acetate CoA-transferase, EC 2.8.3.-, 2.8.3.8
   Acetate + Acetoacetyl-CoA ⇌ Acetyl-CoA + Acetoacetate  (cytosol)
   Genes: WP_067090119.1 or WP_067090116.1

Genes: WP_067087906.1, WP_067089925.1, WP_067088622.1, WP_067088012.1, WP_257721996.1, WP_067087986.1, WP_067090703.1, WP_067090119.1, WP_067090116.1